One subsystem of cmtKEGGModel (sysbiomics/Cordyceps_militaris-GEM), a genome-scale metabolic model of an organism or community that the file does not name: 3 reactions and 5 genes.

- Oxygen + H+ + N-Methylputrescine ⇌ Ammonia + Hydrogen peroxide + 1-Methylpyrrolinium in the system. primary-amine oxidase (EC 1.4.3.21), encoded by (CCM_02614) or (CCM_05218) or (CCM_06912) or (CCM_08193).
- H2O + Oxygen + Cadaverine ⇌ Ammonia + Hydrogen peroxide + 5-Aminopentanal in the system. primary-amine oxidase (EC 1.4.3.21), encoded by (CCM_02614) or (CCM_05218) or (CCM_06912) or (CCM_08193).
- H2O + Cocaine ⇌ Benzoate + Ecgonine methyl ester in the system. cocaine benzoylhydrolase (EC 3.1.1.1, 3.1.1.84), encoded by CCM_04930.

Genes: CCM_02614, CCM_05218, CCM_06912, CCM_08193, CCM_04930

Subsystem: Tropane, piperidine and pyridine alkaloid biosynthesis